Cardiolipin Biosynthesis CL(14:0/20:5(5Z,8Z,11Z,14Z,17Z)/22:6(4Z,7Z,10Z,13Z,16Z,19Z)/20:3(11Z,14Z,17Z)) (SMP0202425, PW204118)

Organism: Homo sapiens
Category: Metabolite Pathway / Metabolic

Description
Cardiolipin (CL) is an important component of the inner mitochondrial membrane where it constitutes about 20% of the total lipid composition. It is essential for the optimal function of numerous enzymes that are involved in mitochondrial energy metabolism (Wikipedia). Cardiolipin biosynthesis occurs mainly in the mitochondria, but there also exists an alternative synthesis route for CDP-diacylglycerol that takes place in the endoplasmic reticulum. This second route may supplement this pathway. All membrane-localized enzymes are coloured dark green in the image. First, dihydroxyacetone phosphate (or glycerone phosphate) from glycolysis is used by the cytosolic enzyme glycerol-3-phosphate dehydrogenase [NAD(+)] to synthesize sn-glycerol 3-phosphate. Second, the mitochondrial outer membrane enzyme glycerol-3-phosphate acyltransferase esterifies an acyl-group to the sn-1 position of sn-glycerol 3-phosphate to form 1-acyl-sn-glycerol 3-phosphate (lysophosphatidic acid or LPA). Third, the enzyme 1-acyl-sn-glycerol-3-phosphate acyltransferase converts LPA into phosphatidic acid (PA or 1,2-diacyl-sn-glycerol 3-phosphate) by esterifying an acyl-group to the sn-2 position of the glycerol backbone. PA is then transferred to the inner mitochondrial membrane to continue cardiolipin synthesis. Fourth, magnesium-dependent phosphatidate cytidylyltransferase catalyzes the conversion of PA into CDP-diacylglycerol. Fifth, CDP-diacylglycerol--glycerol-3-phosphate 3-phosphatidyltransferase synthesizes phosphatidylglycerophosphate (PGP). Sixth, phosphatidylglycerophosphatase and protein-tyrosine phosphatase dephosphorylates PGP to form phosphatidylglycerol (PG). Last, cardiolipin synthase catalyzes the synthesis of cardiolipin by transferring a phosphatidyl group from a second CDP-diacylglycerol to PG. It requires a divalent metal cation cofactor.

Proteins
Glycerol-3-phosphate dehydrogenase [NAD(+)], cytoplasmic (GPD1, P21695); 1-Acyl-sn-glycerol-3-phosphate acyltransferase epsilon (AGPAT5, Q9NUQ2); Phosphatidate cytidylyltransferase 2 (CDS2, O95674); CDP-diacylglycerol--glycerol-3-phosphate 3-phosphatidyltransferase, mitochondrial (PGS1, Q32NB8); Phosphatidylglycerophosphatase and protein-tyrosine phosphatase 1 (PTPMT1, Q8WUK0); Cardiolipin synthase (CRLS1, Q9UJA2); Glycerol-3-phosphate acyltransferase

Genes in the diagram
GPAM

Metabolites
CDP-DG(14:0/20:5(5Z,8Z,11Z,14Z,17Z)); Coenzyme A; Cytidine monophosphate; Cytidine triphosphate; Dihydroxyacetone phosphate; Eicosapentaenoyl-CoA; Glycerol 3-phosphate; Hydrogen Ion; LysoPA(14:0/0:0); NAD; NADH; PA(14:0/20:5(5Z,8Z,11Z,14Z,17Z)); PG(16:0/16:0); PGP(14:0/20:5(5Z,8Z,11Z,14Z,17Z)); Phosphate; Pyrophosphate; Tetradecanoyl-CoA ; Water

Reactions among these elements
1. Dihydroxyacetone phosphate + NADH => Glycerol 3-phosphate + NAD; catalyst: Glycerol-3-phosphate dehydrogenase [NAD(+)], cytoplasmic (GPD1)
2. CDP-DG(14:0/20:5(5Z,8Z,11Z,14Z,17Z)) + Glycerol 3-phosphate => PGP(14:0/20:5(5Z,8Z,11Z,14Z,17Z)) + Cytidine monophosphate; catalyst: CDP-diacylglycerol--glycerol-3-phosphate 3-phosphatidyltransferase, mitochondrial
3. Tetradecanoyl-CoA  + Glycerol 3-phosphate => Coenzyme A + LysoPA(14:0/0:0); catalyst: Glycerol-3-phosphate acyltransferase (GPAM), glycerol-3-phosphate acyltransferase
4. LysoPA(14:0/0:0) + Eicosapentaenoyl-CoA => Coenzyme A + PA(14:0/20:5(5Z,8Z,11Z,14Z,17Z)); catalyst: 1-Acyl-sn-glycerol-3-phosphate acyltransferase epsilon

References
PMID 16678169, PMID 21173190, PMID 22409430, PMID 16460752, PMID 24549054, PMID 7772607, PMID 14702039, PMID 17974005